Model Exported from COBRA Toolbox (emilpaulitz/PCM): Biotin metabolism
Organism: an organism or community that the file does not name
5 reactions and 5 genes.

- 3-Hydroxyglutaryl-[acp] methyl ester <-> H2O, water + Enoylglutaryl-[acp] methyl ester in the chloroplast. 3-hydroxyglutaryl-[acp]-methyl-ester hydro-lyase (EC 4.2.1.59), encoded by LOC117917562 or LOC117919427 or LOC117926762.
- 3-Hydroxypimeloyl-[acp] methyl ester <-> H2O, water + Enoylpimeloyl-[acp] methyl ester in the chloroplast. 3-hydroxypimeloyl-[acp]-methyl-ester hydro-lyase (EC 4.2.1.59), encoded by LOC117917562 or LOC117919427 or LOC117926762.
- L-Alanine + Pimeloyl-CoA -> CoA + CO2, carbon dioxide + 4 H+, proton + 8-Amino-7-oxononanoate in the chloroplast. pimeloyl-CoA:L-alanine C-carboxyhexanoyltransferase (decarboxylating) (EC 2.3.1.47), no gene assigned. Evidence and GPR from Uniprot or BRENDA
- S-Adenosylmethionine + 8-Amino-7-oxononanoate <-> S-Adenosyl-4-methylthio-2-oxobutanoate + 7,8-Diaminononanoate in the chloroplast. S-adenosyl-L-methionine:8-amino-7-oxononanoate aminotransferase (EC 2.6.1.62), encoded by Potri.006G170400 or Potri.018G095601. Evidence and GPR from Uniprot or BRENDA
- Adenosine 5-triphosphate + CO2, carbon dioxide + 7,8-Diaminononanoate -> Adenosine 5-diphosphate + Orthophosphate + 2 H+, proton + Dethiobiotin in the chloroplast. 7,8-diaminononanoate:carbon-dioxide cyclo-ligase (EC 6.3.3.3), encoded by Potri.006G170400 or Potri.018G095601. Evidence and GPR from Uniprot or BRENDA